m9-EX_T4hcinnm_e:2.02-EX_fer_e:1.4505Context_Model (extrevaro/e-merlin): Arginine and proline metabolism
Organism: Pseudomonas putida KT2440
33 reactions and 46 genes.
The model file names no subsystems; reactions are grouped by the subsystem or pathway that their identifiers have in BiGG, VMH, KEGG or MetaCyc, so a group may be only a fragment of its pathway.

1. Acetylornithine deacetylase (ACODA), EC 3.5.1.14, 3.5.1.16
   N2-Acetyl-L-ornithine + H2O -> Acetate + Ornithine  (cytosol)
   Genes: PP_1346 or PP_5186

2. Ornithine carbamoyltransferase (OCBT), EC 2.1.3.3
   Carbamoyl phosphate + Ornithine -> L-Citrulline + H+ + Phosphate  (cytosol)
   Genes: PP_1000 and PP_1079

3. Argininosuccinate synthase (ARGSS), EC 6.3.4.5
   L-Aspartate + ATP C10H12N5O13P3 + L-Citrulline -> AMP C10H12N5O7P + N(omega)-(L-Arginino)succinate + H+ + Diphosphate  (cytosol)
   Genes: PP_1088

4. Argininosuccinate lyase (ARGSL), EC 4.3.2.1
   N(omega)-(L-Arginino)succinate <-> L-Arginine + Fumarate  (cytosol)
   Genes: PP_0184

5. Arginine deiminase (ARGDI), EC 3.5.3.6
   L-Arginine + H2O + H+ -> L-Citrulline + Ammonium  (cytosol)
   Genes: PP_1001

6. Ornithine carbamoyltransferase  catabolic (OCBT2i)
   L-Citrulline + H+ + Phosphate -> Carbamoyl phosphate + Ornithine  (cytosol)
   Genes: PP_1000

7. Ornithine cyclodeaminase (ORNCD), EC 4.3.1.12
   Ornithine -> Ammonium + L-Proline  (cytosol)
   Genes: PP_3190 or PP_3533 or PP_4431

8. Ornithine Decarboxylase (ORNDC), EC 4.1.1.17
   H+ + Ornithine -> CO2 + Putrescine  (cytosol)
   Genes: PP_0864

9. Putrescine Transaminase (PTRCTA), EC 2.6.1.29, 2.6.1.82
   2-Oxoglutarate + Putrescine -> 4-Aminobutanal + L-Glutamate  (cytosol)
   Genes: PP_2180 or PP_5182

10. Aminobutyraldehyde dehydrogenase (ABUTD), EC 1.2.1.-, 1.2.1.19, 1.2.1.3
   4-Aminobutanal + H2O + NAD+ -> 4-Aminobutanoate + 2 H+ + NADH  (cytosol)
   Genes: PP_1481 or PP_2801 or PP_5278

11. 4-aminobutyrate transaminase (ABTA), EC 2.6.1.19
   4-Aminobutanoate + 2-Oxoglutarate -> L-Glutamate + Succinic semialdehyde  (cytosol)
   Genes: PP_0214 or PP_4108

12. Acetylornithine transaminase (ACOTA), EC 2.6.1.11
   N2-Acetyl-L-ornithine + 2-Oxoglutarate <-> N-Acetyl-L-glutamate 5-semialdehyde + L-Glutamate  (cytosol)
   Genes: PP_4481

13. N-acetyl-g-glutamyl-phosphate reductase (AGPR), EC 1.2.1.38
   N-Acetyl-L-glutamate 5-semialdehyde + NADP+ + Phosphate <-> N-Acetyl-L-glutamyl 5-phosphate + H+ + NADPH  (cytosol)
   Genes: PP_0432 or PP_3633

14. Glutamate 5-kinase (GLU5K), EC 2.7.2.11
   ATP C10H12N5O13P3 + L-Glutamate -> ADP C10H12N5O10P2 + L-Glutamate 5-phosphate  (cytosol)
   Genes: PP_0691

15. 2-keto-4-methylthiobutyrate transamination (UNK3), EC 2.6.1.5, 2.6.1.57
   2-keto-4-methylthiobutyrate + L-Glutamate -> 2-Oxoglutarate + L-Methionine  (cytosol)
   Genes: PP_1972 or PP_3590

16. Succinylornithine transaminase (SOTA), EC 2.6.1.81
   2-Oxoglutarate + N2-Succinyl-L-ornithine -> L-Glutamate + N2-Succinyl-L-glutamate 5-semialdehyde  (cytosol)
   Genes: PP_4481

17. N-acetylglutamate synthase (ACGS), EC 2.3.1.1
   Acetyl-CoA + L-Glutamate -> N-Acetyl-L-glutamate + CoA + H+  (cytosol)
   Genes: PP_5185

18. Acetylglutamate kinase (ACGK), EC 2.7.2.8
   N-Acetyl-L-glutamate + ATP C10H12N5O13P3 -> N-Acetyl-L-glutamyl 5-phosphate + ADP C10H12N5O10P2  (cytosol)
   Genes: PP_5289

19. Succinylglutamic semialdehyde dehydrogenase (SGSAD), EC 1.2.1.71
   H2O + NAD+ + N2-Succinyl-L-glutamate 5-semialdehyde -> 2 H+ + NADH + N2-Succinyl-L-glutamate  (cytosol)
   Genes: PP_4478

20. Succinylglutamate desuccinylase (SGDS), EC 3.5.1.96
   H2O + N2-Succinyl-L-glutamate -> L-Glutamate + Succinate  (cytosol)
   Genes: PP_4475

21. Succinate-semialdehyde dehydrogenase (NAD) (SSALx), EC 1.2.1.16, 1.2.1.24
   H2O + NAD+ + Succinic semialdehyde -> 2 H+ + NADH + Succinate  (cytosol)
   Genes: PP_3151

22. Succinate-semialdehyde dehydrogenase (NADP) (SSALy), EC 1.2.1.16, 1.2.1.79
   H2O + NADP+ + Succinic semialdehyde -> 2 H+ + NADPH + Succinate  (cytosol)
   Genes: PP_0213 or PP_2488 or PP_3151 or PP_4422

23. Arginine racemase (ARGR)
   L-Arginine <-> D-Arginine  (cytosol)
   Genes: PP_3722

24. Aminopeptidase (pro-gly) (AMPTASEPG)
   H2O + L-Prolinylglycine -> Glycine + L-Proline  (cytosol)
   Genes: PP_0980 or PP_2017

25. Carbamoyl-phosphate synthase (glutamine-hydrolysing) (CBPS), EC 6.3.5.5
   2 ATP C10H12N5O13P3 + L-Glutamine + H2O + Bicarbonate -> 2 ADP C10H12N5O10P2 + Carbamoyl phosphate + L-Glutamate + 2 H+ + Phosphate  (cytosol)
   Genes: PP_4723 and PP_4724

26. L-glutamate 5-semialdehyde dehydratase (spontaneous) (G5SADs)
   L-Glutamate 5-semialdehyde -> 1-Pyrroline-5-carboxylate + H2O + H+  (cytosol)
   Genes: PP_s0001

27. Pyrroline-5-carboxylate reductase (P5CR), EC 1.5.1.2
   1-Pyrroline-5-carboxylate + 2 H+ + NADPH -> NADP+ + L-Proline  (cytosol)
   Genes: PP_3778 or PP_5095

28. 5-methylthioribose-1-phosphate isomerase (MTRI), EC 5.3.1.23
   5-Methylthio-5-deoxy-D-ribose 1-phosphate <-> 5-Methylthio-5-deoxy-D-ribulose 1-phosphate  (cytosol)
   Genes: PP_1766

29. Oxoarginine decarboxylase (OARGDC), EC 4.1.1.75
   2-Oxoarginine + H+ -> CO2 + 4-Guanidinobutanal  (cytosol)
   Genes: PP_1394 or PP_3723

30. 4 Guanidinobutanoate (GDBTALDH), EC 1.2.1.54
   4-Guanidinobutanal + H2O + NAD+ -> 4 Guanidinobutanoate C5H11N3O2 + 2 H+ + NADH  (cytosol)
   Genes: PP_5278

31. 4-Guanidinobutanoate amidinohydrolase (GUDBUTNAH), EC 3.5.3.7
   4 Guanidinobutanoate C5H11N3O2 + H2O -> 4-Aminobutanoate + Urea CH4N2O  (cytosol)
   Genes: PP_4523

32. Succinylarginine dihydrolase (SADH), EC 3.5.3.23
   2 H2O + 2 H+ + N2-Succinyl-L-arginine -> CO2 + 2 Ammonium + N2-Succinyl-L-ornithine  (cytosol)
   Genes: PP_4477

33. Agmatinase (AGMT), EC 3.5.3.11
   Agmatine + H2O -> Putrescine + Urea CH4N2O  (cytosol)
   Genes: PP_2196